Path2Models BMID000000142726: Lipoic acid metabolism
Organism: Streptococcus pyogenes M1 476
2 reactions and 2 genes.
The model assigns no subsystems; reactions are grouped by the KEGG pathway of their KEGG reaction, so a group may be only a fragment of its pathway. Arrows are two-way because the pipeline did not curate directions.

1. R07771 (MNXR60509_i), EC 2.7.7.63
   AMP + a [lipoyl-carrier protein] N6-lipoyl-L-lysine <=> lipoyl-AMP(1-) + apoprotein  (intracellular)
   Genes: M1GAS476_0820 or M1GAS476_0986
   KEGG R07771

2. ATP:lipoate adenylyltransferase (MNXR8719_i), EC 2.7.7.63
   H(+) + lipoate + ATP <=> diphosphate(3-) + lipoyl-AMP(1-)  (intracellular)
   Genes: M1GAS476_0820 or M1GAS476_0986
   KEGG R07770